A KEGG organism pathway
Organism: Macrosteles quadrilineatus (aster leafhopper) (Eukaryotes > Animals > Insects > other Insecta) (part 6 of 10)
The steps and any description are KEGG's general ones. This genome's genes are matched to them by orthology.

Further reactions:
  3-Deoxy-D-glycero-D-galacto-non-2-ulopyranosonate <=> CMP-3-deoxy-D-glycero-D-galacto-non-2-ulopyranosonate. CTP + 3-Deoxy-D-glycero-D-galacto-non-2-ulopyranosonate <=> Diphosphate + CMP-3-deoxy-D-glycero-D-galacto-non-2-ulopyranosonate (R11441, EC 2.7.7.92). Catalysed by N-acylneuraminate/3-deoxy-D-glycero-D-galacto-nononate cytidylyltransferase: 129000012, 129001329.
  UDP-glucuronate <=> UDP-D-xylose. UDP-glucuronate <=> UDP-D-xylose + CO2 (R01384, EC 4.1.1.35). Catalysed by UDP-glucuronate decarboxylase: Uxs (128990410).
  myo-Inositol <=> D-Glucuronate. myo-Inositol + Oxygen <=> D-Glucuronate + H2O (R01184, EC 1.13.99.1). Catalysed by inositol oxygenase: 128997862, 128998753.
  N-Acetyl-D-glucosamine <=> N-Acetyl-D-glucosamine 6-phosphate. ATP + N-Acetyl-D-glucosamine <=> ADP + N-Acetyl-D-glucosamine 6-phosphate (R01201, EC 2.7.1.59). Catalysed by N-acetylglucosamine kinase: 128983445.
  N-Acylsphingosine <=> Glucosylceramide. UDP-glucose + N-Acylsphingosine <=> UDP + Glucosylceramide (R01497, EC 2.4.1.80). Catalysed by ceramide glucosyltransferase: 128997969, 129005623.
  Betaine aldehyde <=> Betaine. Betaine aldehyde + NAD+ + H2O <=> Betaine + NADH + 2 H+ (R02565, EC 1.2.1.8). Catalysed by aldehyde dehydrogenase family 7 member A1: Aldh7A1.
  Betaine aldehyde <=> Betaine. Betaine aldehyde + NADP+ + H2O <=> Betaine + NADPH + 2 H+ (R02566, EC 1.2.1.8). Catalysed by aldehyde dehydrogenase family 7 member A1: Aldh7A1.
  Lactosylceramide <=> Globotriaosylceramide. UDP-D-galactose + Lactosylceramide <=> UDP + Globotriaosylceramide (R05960, EC 2.4.1.228). Catalysed by lactosylceramide 4-alpha-galactosyltransferase: 128992328, 128993014, 128993375, 128993566, 128999231.
  Lc3Cer <=> Lc4Cer. UDP-D-galactose + Lc3Cer <=> UDP + Lc4Cer (R06006, EC 2.4.1.86). Catalysed by beta-1,3-galactosyltransferase 1: 128997738, 128998286.
  Hexadecanoic acid <=> Palmitoyl-CoA. ATP + Hexadecanoic acid + CoA <=> AMP + Palmitoyl-CoA + Diphosphate (R01280, EC 6.2.1.3). Catalysed by long-chain-fatty-acid---CoA ligase: 128988639, Acsl (128999728); long-chain-fatty-acid---CoA ligase: bgm (128997092).
  Ubiquinone + NADH + H+ => Ubiquinol + NAD+. Ubiquinone + NADH + H+ + 4 H+ <=> Ubiquinol + NAD+ + 4 H+ (R11945, EC 7.1.1.2). Catalysed by NADH-ubiquinone oxidoreductase chain 1: ND1 (32891633); NADH-ubiquinone oxidoreductase chain 2: ND2 (32891616); NADH-ubiquinone oxidoreductase chain 3: ND3 (32891623); NADH-ubiquinone oxidoreductase chain 4: ND4 (32891630); NADH-ubiquinone oxidoreductase chain 4L: ND4L (32891609); NADH-ubiquinone oxidoreductase chain 5: ND5 (32891629); NADH-ubiquinone oxidoreductase chain 6: ND6 (32891632); NADH dehydrogenase (ubiquinone) Fe-S protein 1: 128989634, 128989739; NADH dehydrogenase (ubiquinone) Fe-S protein 2: ND-49 (128988647); NADH dehydrogenase (ubiquinone) Fe-S protein 8: 128996567, 128996728; NADH dehydrogenase (ubiquinone) flavoprotein 1: ND-51 (129001252); NADH dehydrogenase (ubiquinone) flavoprotein 2: ND-24 (129002595).
  Ubiquinone + Succinate <=> Ubiquinol + Fumarate (R13223, EC 1.3.5.1). Catalysed by succinate dehydrogenase (ubiquinone) flavoprotein subunit: 128988372, 128990515; succinate dehydrogenase (ubiquinone) iron-sulfur subunit: 128991834, 128991853.
  D-Ribose 5-phosphate <=> 5-Phospho-alpha-D-ribose 1-diphosphate. ATP + D-Ribose 5-phosphate <=> AMP + 5-Phospho-alpha-D-ribose 1-diphosphate (R01049, EC 2.7.6.1). Catalysed by ribose-phosphate pyrophosphokinase: 128994312, 128996010.
  (Glc)3 (GlcNAc)2 (Man)9 (PP-Dol)1 + Protein asparagine <=> Dolichyl diphosphate + (Glc)3 (GlcNAc)2 (Man)9 (Asn)1. Protein asparagine + G00008 <=> Dolichyl diphosphate + G00009 (R05976, EC 2.4.99.18). Catalysed by dolichyl-diphosphooligosaccharide---protein glycosyltransferase subunit 4: 128982181; dolichyl-diphosphooligosaccharide---protein glycosyltransferase: Stt3B (128983699), Stt3A (128993587); dolichyl-diphosphooligosaccharide---protein glycosyltransferase subunit 1 (ribophorin I): 128997885; dolichyl-diphosphooligosaccharide---protein glycosyltransferase subunit 2 (ribophorin II): 128988572, 128989723; dolichyl-diphosphooligosaccharide---protein glycosyltransferase subunit DAD1/OST2: 128996782, 128996876; dolichyl-diphosphooligosaccharide---protein glycosyltransferase subunit DDOST/WBP1: 129002119, 129002445.
  ADP + Orthophosphate <=> ATP + H2O. ATP + H2O <=> ADP + Orthophosphate (R00086, EC 3.6.1.15). Catalysed by nucleoside-triphosphatase: 129004444.
  Malonyl-[acyl-carrier protein] + Hexadecanoyl-[acp] <=> 3-Oxostearoyl-[acp]. Hexadecanoyl-[acp] + Malonyl-[acyl-carrier protein] <=> 3-Oxostearoyl-[acp] + Acyl-carrier protein + CO2 (R07762, EC 2.3.1.179, 2.3.1.199). Catalysed by 3-oxoacyl-[acyl-carrier-protein] synthase II: 128986241, 129004943; elongation of very long chain fatty acids protein 6: 128986564, 128986609.
  Tetradecanoyl-[acp] <=> Tetradecanoic acid. Tetradecanoyl-[acp] + H2O <=> Acyl-carrier protein + Tetradecanoic acid (R08159, EC 3.1.2.14). Catalysed by fatty acid synthase, animal type: 128997761, 128997794, 128998038, 129002846, 129003878.
  Hexadecanoyl-[acp] <=> Hexadecanoic acid. Hexadecanoyl-[acp] + H2O <=> Acyl-carrier protein + Hexadecanoic acid (R01706, EC 2.3.1.85). Catalysed by fatty acid synthase, animal type: 128997761, 128997794, 128998038, 129002846, 129003878.
  Hexadecanoic acid <=> Palmitoyl-CoA. Palmitoyl-CoA + H2O <=> CoA + Hexadecanoic acid (R01274, EC 3.1.2.22). Catalysed by palmitoyl-protein thioesterase: 128984093, 129000593, 129000594, 129000596, 129000602, 129000614, 129000617, 129000618, 129000620, 129000696, Ppt2 (129001640), 129002055, 129004101.
  Palmitoyl-CoA + Retinol <=> CoA + Retinyl palmitate (R02367, EC 2.3.1.76). Catalysed by diacylglycerol O-acyltransferase 1: 129000725, 129001407.
  Retinol <=> Retinal. Retinol + NAD+ <=> Retinal + NADH + H+ (R02124, EC 1.1.1.1, 1.1.1.105). Catalysed by S-(hydroxymethyl)glutathione dehydrogenase / alcohol dehydrogenase: Fdh (128983478); all-trans-retinol dehydrogenase (NAD+): 128988759, 128988760, 128995816.
  Retinal <=> beta-Carotene. beta-Carotene + Oxygen <=> 2 Retinal (R00032, EC 1.13.11.63). Catalysed by beta-carotene 15,15'-dioxygenase: 128988500.
  Retinoate <=> all-trans-4-Hydroxyretinoic acid. Retinoate + [Reduced NADPH---hemoprotein reductase] + Oxygen <=> all-trans-4-Hydroxyretinoic acid + [Oxidized NADPH---hemoprotein reductase] + H2O (R08392, EC 1.14.14.1). Catalysed by cytochrome P450 family 3 subfamily A: 128982112.
  Links Retinol and Retinyl ester. Acyl-CoA + Retinol <=> CoA + Retinyl ester (R02366, EC 2.3.1.76). Catalysed by diacylglycerol O-acyltransferase 1: 129000725, 129001407.
  11-cis-Retinol <=> 11-cis-Retinyl palmitate. Palmitoyl-CoA + 11-cis-Retinol <=> CoA + 11-cis-Retinyl palmitate (R08381, EC 2.3.1.76). Catalysed by diacylglycerol O-acyltransferase 1: 129000725, 129001407.
  Retinol <=> Retinal. Retinol + NADP+ <=> Retinal + NADPH + H+ (R08379, EC 1.1.1.300). Catalysed by dehydrogenase/reductase SDR family member 4: Dhrs4 (128983288); retinol dehydrogenase 12: 128991287, 128991771, 128992672, 128993201, 129001096.
  CoA <=> Acyl-carrier protein. CoA + Apo-[acyl-carrier protein] <=> Adenosine 3',5'-bisphosphate + Acyl-carrier protein (R01625, EC 2.7.8.-). Catalysed by 4'-phosphopantetheinyl transferase: 128986143, 128986395.
  Acetyl-CoA <=> Malonyl-CoA. Malonyl-CoA <=> Acetyl-CoA + CO2 (R00233, EC 4.1.1.9). Catalysed by malonyl-CoA decarboxylase: 128992287, 128995481.
  Malonyl-CoA <=> Very-long-chain 3-oxoacyl-CoA. Very-long-chain acyl-CoA + Malonyl-CoA <=> Very-long-chain 3-oxoacyl-CoA + CO2 + CoA (R10825, EC 2.3.1.199). Catalysed by elongation of very long chain fatty acids protein 6: 128986564, 128986609; elongation of very long chain fatty acids protein 4: 128984754, 128987054, 129002784; elongation of very long chain fatty acids protein 7: 128984158, 128993777, 128993993, 128994068, 128994144, 128994149, 128994204, 128994270, 129003845.
  Acetoacetyl-CoA <=> Acetoacetate. Succinyl-CoA + Acetoacetate <=> Succinate + Acetoacetyl-CoA (R00410, EC 2.8.3.5). Catalysed by 3-oxoacid CoA-transferase: SCOT (128994821).
  Cholesterol <=> 7-Dehydrocholesterol. Cholesterol + Oxygen + NADH + H+ <=> 7-Dehydrocholesterol + NAD+ + 2 H2O (R11007, EC 1.14.19.21). Catalysed by cholesterol 7-desaturase: nvd (128987015).
  Cholesterol <=> 7-Dehydrocholesterol. Cholesterol + Oxygen + NADPH + H+ <=> 7-Dehydrocholesterol + NADP+ + 2 H2O (R11008, EC 1.14.19.21). Catalysed by cholesterol 7-desaturase: nvd.
  Episterol <=> 5,7,24(28)-Ergostatrienol. Episterol + 2 Ferrocytochrome b5 + Oxygen + 2 H+ <=> 5,7,24(28)-Ergostatrienol + 2 Ferricytochrome b5 + 2 H2O (R07505). Catalysed by Delta7-sterol 5-desaturase: 128990785, 128990795.
  24-Methylenecholesterol <=> 24-epi-Campesterol. 24-Methylenecholesterol + NADPH + H+ <=> 24-epi-Campesterol + NADP+ (R11096, EC 1.3.1.-). Catalysed by Delta24-sterol reductase: 128986855, 128987384, 129000948, 129000992.
  Carnosine <=> beta-Alanyl-N(pi)-methyl-L-histidine. S-Adenosyl-L-methionine + Carnosine <=> S-Adenosyl-L-homocysteine + beta-Alanyl-N(pi)-methyl-L-histidine (R02144, EC 2.1.1.22). Catalysed by carnosine N-methyltransferase: 128997899.
  beta-Alanine <=> Carnosine. Carnosine + H2O <=> beta-Alanine + L-Histidine (R01166, EC 3.4.13.18). Catalysed by cytosolic nonspecific dipeptidase: Cndp2 (128995019), 128996959.
  3-Oxopropanoate <=> beta-Alanine. beta-Alanine + 2-Oxoglutarate <=> 3-Oxopropanoate + L-Glutamate (R00908, EC 2.6.1.19). Catalysed by 4-aminobutyrate aminotransferase / (S)-3-amino-2-methylpropionate transaminase: 128990287, 128990298.
  Propanoyl-CoA <=> (S)-Methylmalonyl-CoA. (S)-Methylmalonyl-CoA <=> Propanoyl-CoA + CO2 (R00923, EC 4.1.1.-). Catalysed by ethylmalonyl-CoA/methylmalonyl-CoA decarboxylase: 128983706.
  Methylmalonate <=> (R)-Methylmalonyl-CoA. Methylmalonate + CoA + ATP <=> (R)-Methylmalonyl-CoA + AMP + Diphosphate (R03383, EC 6.2.1.-). Catalysed by malonyl-CoA/methylmalonyl-CoA synthetase: 128994034, 128995871.
  Propanoyl-CoA <=> 2-Methylacetoacetyl-CoA. Propanoyl-CoA + Acetyl-CoA <=> CoA + 2-Methylacetoacetyl-CoA (R00927, EC 2.3.1.16). Catalysed by acetyl-CoA acyltransferase 2: 128996283, 128996329; acetyl-CoA acyltransferase: Mtpbeta.
  Propanoyl-CoA <=> Enzyme N6-(S-propyldihydrolipoyl)lysine. Propanoyl-CoA + Enzyme N6-(dihydrolipoyl)lysine <=> CoA + Enzyme N6-(S-propyldihydrolipoyl)lysine (R10998, EC 2.3.1.168). Catalysed by 2-oxoisovalerate dehydrogenase E2 component (dihydrolipoyl transacylase): 128992241, 128993108.
  L-Glutamate <=> L-Glutamine. L-Glutamine + H2O <=> L-Glutamate + Ammonia (R00256, EC 3.5.1.2, 6.3.5.5). Catalysed by glutaminase: GLS (128989565); carbamoyl-phosphate synthase / aspartate carbamoyltransferase / dihydroorotase: rudimentary.
  2-Oxoglutarate <=> L-Glutamate. 2 L-Glutamate + NAD+ <=> L-Glutamine + 2-Oxoglutarate + NADH + H+ (R00093, EC 1.4.1.14). Catalysed by glutamate synthase (NADH): 128983935.
  L-Glutamate <=> (S)-1-Pyrroline-5-carboxylate. (S)-1-Pyrroline-5-carboxylate + NAD+ + 2 H2O <=> L-Glutamate + NADH + H+ (R00707, EC 1.2.1.88). Catalysed by 1-pyrroline-5-carboxylate dehydrogenase: 128988736, 128988773.
  2-Oxoglutarate <=> L-Glutamate. L-Glutamate + NAD+ + H2O <=> 2-Oxoglutarate + Ammonia + NADH + H+ (R00243, EC 1.4.1.3). Catalysed by glutamate dehydrogenase (NAD(P)+): 128985700, 128987108, 128988611, 128988642, 128988700, 128990441.
  Glyoxylate <=> Glycolate. Glycolate + NADP+ <=> Glyoxylate + NADPH + H+ (R00465, EC 1.1.1.79). Catalysed by glyoxylate/hydroxypyruvate reductase: 128989652.
  Glyoxylate <=> (4R)-4-Hydroxy-2-oxoglutarate. (4R)-4-Hydroxy-2-oxoglutarate <=> Pyruvate + Glyoxylate (R00471, EC 4.1.3.16). Catalysed by 4-hydroxy-2-oxoglutarate aldolase: 128987472, 128998301, 129004190.
  (4R)-4-Hydroxy-2-oxoglutarate <=> L-erythro-4-Hydroxyglutamate. L-erythro-4-Hydroxyglutamate + 2-Oxoglutarate <=> (4R)-4-Hydroxy-2-oxoglutarate + L-Glutamate (R05052, EC 2.6.1.1). Catalysed by aspartate aminotransferase, cytoplasmic: Got1; aspartate aminotransferase, mitochondrial: Got2.
  L-erythro-4-Hydroxyglutamate <=> L-1-Pyrroline-3-hydroxy-5-carboxylate. L-1-Pyrroline-3-hydroxy-5-carboxylate + NAD+ + 2 H2O <=> L-erythro-4-Hydroxyglutamate + NADH + H+ (R04444, EC 1.2.1.88). Catalysed by 1-pyrroline-5-carboxylate dehydrogenase: 128988736, 128988773.
  L-erythro-4-Hydroxyglutamate <=> L-1-Pyrroline-3-hydroxy-5-carboxylate. L-1-Pyrroline-3-hydroxy-5-carboxylate + NADP+ + 2 H2O <=> L-erythro-4-Hydroxyglutamate + NADPH + H+ (R04445, EC 1.2.1.88). Catalysed by 1-pyrroline-5-carboxylate dehydrogenase: 128988736, 128988773.
  L-erythro-4-Hydroxyglutamate <=> L-4-Hydroxyglutamate semialdehyde. L-erythro-4-Hydroxyglutamate + NADH + H+ <=> L-4-Hydroxyglutamate semialdehyde + NAD+ + H2O (R05051, EC 1.2.1.88). Catalysed by 1-pyrroline-5-carboxylate dehydrogenase: 128988736, 128988773.
  Pyridoxine <=> Pyridoxine phosphate. ATP + Pyridoxine <=> ADP + Pyridoxine phosphate (R01909, EC 2.7.1.35). Catalysed by pyridoxine kinase: 128986864.
  Pyridoxine <=> Pyridoxine phosphate. Pyridoxine + Orthophosphate <=> Pyridoxine phosphate + H2O (R01911, EC 3.1.3.74). Catalysed by pyridoxal phosphate phosphatase PHOSPHO2: 129005323, 129005920.
  Hydroxypyruvate <=> 2-Hydroxy-3-oxopropanoate (R01394, EC 5.3.1.22). Catalysed by hydroxypyruvate isomerase: 128996545, 129005711.
  Glycine <=> L-Threonine. L-Threonine <=> Glycine + Acetaldehyde (R00751, EC 4.1.2.48). Catalysed by threonine aldolase: 128982759, 128983248.
  D-Aspartate <=> Oxaloacetate. D-Aspartate + H2O + Oxygen <=> Oxaloacetate + Ammonia + Hydrogen peroxide (R00359, EC 1.4.3.1). Catalysed by D-aspartate oxidase: 129002061, 129002122, 129002802, 129002915.
  Acetaldehyde <=> Acetate. Acetaldehyde + NAD+ + H2O <=> Acetate + NADH + H+ (R00710, EC 1.2.1.3). Catalysed by aldehyde dehydrogenase (NAD+): Aldh, 128983246; aldehyde dehydrogenase family 7 member A1: Aldh7A1.
  Acetaldehyde <=> Acetate. Acetaldehyde + NADP+ + H2O <=> Acetate + NADPH + H+ (R00711, EC 1.2.1.5). Catalysed by aldehyde dehydrogenase (NAD(P)+): 128996404, 128996480.
  Acetyl phosphate <=> Acetate. Acetyl phosphate + H2O <=> Acetate + Orthophosphate (R00317, EC 3.6.1.7). Catalysed by acylphosphatase: 128983365, 128986616, 128987025.
  Pyruvate <=> Acetyl-CoA. Pyruvate + CoA + NAD+ <=> Acetyl-CoA + CO2 + NADH + H+ (R00209, EC 1.2.1.104). Catalysed by pyruvate dehydrogenase E1 component subunit alpha: 128983432, 128983451, 129004066, 129005299; pyruvate dehydrogenase E1 component subunit beta: 128997875, 129001195; dihydrolipoyl dehydrogenase: 128993985, 128994263; pyruvate dehydrogenase E2 component (dihydrolipoyllysine-residue acetyltransferase): 128986225, 128990664, 128990668.
  Pyruvate <=> (S)-Lactate. (S)-Lactate + NAD+ <=> Pyruvate + NADH + H+ (R00703, EC 1.1.1.27). Catalysed by L-lactate dehydrogenase: 128994173.
  Pyruvate <=> L-Cysteine. L-Cysteine + H2O <=> Hydrogen sulfide + Pyruvate + Ammonia (R00782, EC 4.4.1.1, 4.4.1.13). Catalysed by kynurenine---oxoglutarate transaminase / cysteine-S-conjugate beta-lyase / glutamine---phenylpyruvate transaminase: Kyat; cystathionine gamma-lyase: 128995420, 129005454.
  L-Cystine <=> Thiocysteine. L-Cystine + H2O <=> Pyruvate + Ammonia + Thiocysteine (R02408, EC 4.4.1.1, 4.4.1.13). Catalysed by kynurenine---oxoglutarate transaminase / cysteine-S-conjugate beta-lyase / glutamine---phenylpyruvate transaminase: Kyat; cystathionine gamma-lyase: 128995420, 129005454.
  L-Cysteate <=> 3-Sulfopyruvate. L-Cysteate + 2-Oxoglutarate <=> 3-Sulfopyruvate + L-Glutamate (R02433, EC 2.6.1.1). Catalysed by aspartate aminotransferase, cytoplasmic: Got1; aspartate aminotransferase, mitochondrial: Got2.
  3-Sulfinylpyruvate <=> 3-Sulfino-L-alanine. 3-Sulfino-L-alanine + 2-Oxoglutarate <=> 3-Sulfinylpyruvate + L-Glutamate (R02619, EC 2.6.1.1). Catalysed by aspartate aminotransferase, cytoplasmic: Got1; aspartate aminotransferase, mitochondrial: Got2.
  3-Sulfino-L-alanine <=> L-Cysteine. L-Cysteine + Oxygen <=> 3-Sulfino-L-alanine (R00893, EC 1.13.11.20). Catalysed by cysteine dioxygenase: 128998769.
  L-Cysteine + [Enzyme]-cysteine <=> [Enzyme]-S-sulfanylcysteine. [Enzyme]-cysteine + L-Cysteine <=> [Enzyme]-S-sulfanylcysteine + L-Alanine (R07460, EC 2.8.1.7). Catalysed by cysteine desulfurase: 129000049, 129001506.
  3-Sulfino-L-alanine <=> Hypotaurine. 3-Sulfino-L-alanine <=> Hypotaurine + CO2 (R02466, EC 4.1.1.29). Catalysed by sulfinoalanine decarboxylase / aspartate 1-decarboxylase: 128991450, 129002522, 129004117.
  Taurine <=> L-Cysteate. L-Cysteate <=> Taurine + CO2 (R01682, EC 4.1.1.29). Catalysed by sulfinoalanine decarboxylase / aspartate 1-decarboxylase: 128991450, 129002522, 129004117.
  Mercaptopyruvate <=> L-Cysteine. L-Cysteine + 2-Oxoglutarate <=> Mercaptopyruvate + Glutamate (R00896, EC 2.6.1.1). Catalysed by aspartate aminotransferase, cytoplasmic: Got1; aspartate aminotransferase, mitochondrial: Got2.
  Phosphoenolpyruvate <=> Pyruvate. Nucleoside triphosphate + Pyruvate <=> NDP + Phosphoenolpyruvate (R02320, EC 2.7.1.40). Catalysed by pyruvate kinase: 128982538, 128998040, 128998041, 129000278, 129005049.
  2-Oxoglutarate <=> Succinyl-CoA. 2-Oxoglutarate + CoA + NAD+ <=> Succinyl-CoA + CO2 + NADH + H+ (R08549, EC 1.2.1.105). Catalysed by 2-oxoglutarate dehydrogenase E1 component: Nc73EF; dihydrolipoyl dehydrogenase: 128993985, 128994263; 2-oxoglutarate dehydrogenase E2 component (dihydrolipoamide succinyltransferase): 128985970.
  D-Glutamate <=> D-Glutamine. D-Glutamine + H2O <=> D-Glutamate + Ammonia (R01579, EC 3.5.1.2). Catalysed by glutaminase: GLS.
  Desmosterol <=> Cholesterol. Cholesterol + NADP+ <=> Desmosterol + H+ + NADPH (R01457, EC 1.3.1.72). Catalysed by Delta24-sterol reductase: 128986855, 128987384, 129000948, 129000992.
  7-Dehydrodesmosterol <=> 7-Dehydrocholesterol. 7-Dehydrodesmosterol + NADPH + H+ <=> 7-Dehydrocholesterol + NADP+ (R07507, EC 1.3.1.72). Catalysed by Delta24-sterol reductase: 128986855, 128987384, 129000948, 129000992.
  Lathosterol <=> 5alpha-Cholesta-7,24-dien-3beta-ol. Lathosterol + NADP+ <=> 5alpha-Cholesta-7,24-dien-3beta-ol + NADPH + H+ (R05703, EC 1.3.1.72). Catalysed by Delta24-sterol reductase: 128986855, 128987384, 129000948, 129000992.
  2-Methylpropanoyl-CoA <=> 2-Methylprop-2-enoyl-CoA. 2-Methylpropanoyl-CoA + Acceptor <=> 2-Methylprop-2-enoyl-CoA + Reduced acceptor (R02661, EC 1.3.8.1, 1.3.8.5, 1.3.8.7). Catalysed by butyryl-CoA dehydrogenase: 128998100, 128998176; acyl-CoA dehydrogenase: Mcad; short-chain 2-methylacyl-CoA dehydrogenase: 129004648.
  2-Methylprop-2-enoyl-CoA <=> (S)-3-Hydroxyisobutyryl-CoA. 2-Methylprop-2-enoyl-CoA + H2O <=> (S)-3-Hydroxyisobutyryl-CoA (R04224, EC 4.2.1.17). Catalysed by enoyl-CoA hydratase: 129002562, 129004155; enoyl-CoA hydratase / long-chain 3-hydroxyacyl-CoA dehydrogenase: Mtpalpha.
  (S)-3-Hydroxyisobutyryl-CoA <=> (S)-3-Hydroxyisobutyrate. (S)-3-Hydroxyisobutyryl-CoA + H2O <=> CoA + (S)-3-Hydroxyisobutyrate (R05064, EC 3.1.2.4). Catalysed by 3-hydroxyisobutyryl-CoA hydrolase: 128993309, 129003687.
  (S)-3-Hydroxyisobutyrate <=> (S)-Methylmalonate semialdehyde. (S)-3-Hydroxyisobutyrate + NAD+ <=> (S)-Methylmalonate semialdehyde + NADH + H+ (R05066, EC 1.1.1.31). Catalysed by 3-hydroxyisobutyrate dehydrogenase: 128983074.
  (S)-Methylmalonate semialdehyde <=> Propanoyl-CoA. (S)-Methylmalonate semialdehyde + CoA + NAD+ <=> Propanoyl-CoA + CO2 + NADH + H+ (R00935, EC 1.2.1.27). Catalysed by malonate-semialdehyde dehydrogenase (acetylating) / methylmalonate-semialdehyde dehydrogenase: 128985503.
  (S)-Methylmalonate semialdehyde <=> Methylmalonate. (S)-Methylmalonate semialdehyde + NAD+ + H2O <=> Methylmalonate + NADH + H+ (R03869, EC 1.2.1.3). Catalysed by aldehyde dehydrogenase (NAD+): Aldh, 128983246; aldehyde dehydrogenase family 7 member A1: Aldh7A1.
  (S)-Methylmalonate semialdehyde <=> L-3-Aminoisobutanoate. L-3-Aminoisobutanoate + 2-Oxoglutarate <=> (S)-Methylmalonate semialdehyde + L-Glutamate (R04188, EC 2.6.1.22). Catalysed by 4-aminobutyrate aminotransferase / (S)-3-amino-2-methylpropionate transaminase: 128990287, 128990298.
  2-Methylpropanoyl-CoA <=> [Dihydrolipoyllysine-residue (2-methylpropanoyl)transferase] S-(2-methylpropanoyl)dihydrolipoyllysine. 2-Methylpropanoyl-CoA + Enzyme N6-(dihydrolipoyl)lysine <=> CoA + [Dihydrolipoyllysine-residue (2-methylpropanoyl)transferase] S-(2-methylpropanoyl)dihydrolipoyllysine (R02662, EC 2.3.1.168). Catalysed by 2-oxoisovalerate dehydrogenase E2 component (dihydrolipoyl transacylase): 128992241, 128993108.
  (9Z,12Z,15Z)-Octadecatrienoic acid <=> Phosphatidylcholine. Phosphatidylcholine + H2O <=> 1-Acyl-sn-glycero-3-phosphocholine + (9Z,12Z,15Z)-Octadecatrienoic acid (R07859, EC 3.1.1.4). Catalysed by secretory phospholipase A2: 128981891, 128981907, GXIVsPLA2 (128988844), 128998699; calcium-independent phospholipase A2: 129002129, 129004329.
  Phosphatidylcholine <=> Phosphatidate. Phosphatidylcholine + H2O <=> Phosphatidate + Choline (R01310, EC 3.1.4.4). Catalysed by phospholipase D1/2: 128989710, 128990507; phospholipase D3/4: 128999978, 129005022.
  Phosphatidylcholine <=> Phosphatidylserine. Phosphatidylcholine + L-Serine <=> Phosphatidylserine + Choline (R07377). Catalysed by phosphatidylserine synthase 1: 128999380, 129001297.
  Phenylpyruvate <=> 2-Hydroxyphenylacetate. Phenylpyruvate + Oxygen <=> 2-Hydroxyphenylacetate + CO2 (R01372, EC 1.13.11.27). Catalysed by 4-hydroxyphenylpyruvate dioxygenase: 128985697.
  Phenylacetic acid <=> Phenylacetaldehyde. Phenylacetaldehyde + NAD+ + H2O <=> Phenylacetic acid + NADH + H+ (R02536, EC 1.2.1.5). Catalysed by aldehyde dehydrogenase (NAD(P)+): 128996404, 128996480.
  Phenylacetic acid <=> Phenylacetaldehyde. Phenylacetaldehyde + NADP+ + H2O <=> Phenylacetic acid + NADPH + H+ (R02537, EC 1.2.1.5). Catalysed by aldehyde dehydrogenase (NAD(P)+): 128996404, 128996480.
  3-Fumarylpyruvate <=> Fumarate + Pyruvate. 3-Fumarylpyruvate + H2O <=> Fumarate + Pyruvate (R01085, EC 3.7.1.5). Catalysed by acylpyruvate hydrolase: 128982778.
  L-Phenylalanine <=> Phenethylamine. L-Phenylalanine <=> Phenethylamine + CO2 (R00699, EC 4.1.1.28). Catalysed by aromatic-L-amino-acid/L-tryptophan decarboxylase: 129001761.
  L-Phenylalanine <=> L-Tyrosine. Tetrahydrobiopterin + L-Phenylalanine + Oxygen <=> Dihydrobiopterin + L-Tyrosine + H2O (R01795, EC 1.14.16.1). Catalysed by phenylalanine-4-hydroxylase: 128994074, 129004859.
  L-Tyrosine + 3,4-Dihydroxy-L-phenylalanine <=> Dopaquinone. 3,4-Dihydroxy-L-phenylalanine + L-Tyrosine + Oxygen <=> Dopaquinone + 3,4-Dihydroxy-L-phenylalanine + H2O (R02078, EC 1.14.18.1). Catalysed by tyrosinase: 128997766.
  4-Hydroxyphenylacetaldehyde <=> 4-Hydroxyphenylacetate. 4-Hydroxyphenylacetaldehyde + NAD+ + H2O <=> 4-Hydroxyphenylacetate + NADH + H+ (R02695, EC 1.2.1.5). Catalysed by aldehyde dehydrogenase (NAD(P)+): 128996404, 128996480.
  4-Hydroxyphenylacetaldehyde <=> 4-Hydroxyphenylacetate. 4-Hydroxyphenylacetaldehyde + NADP+ + H2O <=> 4-Hydroxyphenylacetate + NADPH + H+ (R02697, EC 1.2.1.5). Catalysed by aldehyde dehydrogenase (NAD(P)+): 128996404, 128996480.
  Caffeate <=> Caffeoyl-CoA. ATP + Caffeate + CoA <=> AMP + Diphosphate + Caffeoyl-CoA (R01943, EC 6.2.1.12). Catalysed by 4-coumarate--CoA ligase: 128987076, 128991811, 128992909, 128998453, 129002789, 129002790, 129004406, 129004407.
  Ferulate <=> Feruloyl-CoA. ATP + Ferulate + CoA <=> AMP + Diphosphate + Feruloyl-CoA (R02194, EC 6.2.1.12). Catalysed by 4-coumarate--CoA ligase: 128987076, 128991811, 128992909, 128998453, 129002789, 129002790, 129004406, 129004407.
  Sinapate <=> Sinapoyl-CoA. ATP + Sinapate + CoA <=> AMP + Diphosphate + Sinapoyl-CoA (R02221, EC 6.2.1.12). Catalysed by 4-coumarate--CoA ligase: 128987076, 128991811, 128992909, 128998453, 129002789, 129002790, 129004406, 129004407.
  5-Hydroxyferulic acid <=> 5-Hydroxyferuloyl-CoA. 5-Hydroxyferulic acid + CoA + ATP <=> 5-Hydroxyferuloyl-CoA + AMP + Diphosphate (R06583, EC 6.2.1.12). Catalysed by 4-coumarate--CoA ligase: 128987076, 128991811, 128992909, 128998453, 129002789, 129002790, 129004406, 129004407.
  4-Coumaryl alcohol <=> p-Hydroxyphenyl lignin (R04007, EC 1.11.1.7). Catalysed by peroxidase: 128986290; peroxiredoxin 6: Prx6a (128999838).
  Coniferyl alcohol <=> Guaiacyl lignin (R02596, EC 1.11.1.7). Catalysed by peroxidase: 128986290; peroxiredoxin 6: Prx6a.
  Sinapyl alcohol <=> Syringyl lignin (R03919, EC 1.11.1.7). Catalysed by peroxidase: 128986290; peroxiredoxin 6: Prx6a.
  2,3-Bisphospho-D-glycerate <=> 2-Phospho-D-glycerate. 2,3-Bisphospho-D-glycerate + H2O <=> 2-Phospho-D-glycerate + Orthophosphate (R09532, EC 3.1.3.80). Catalysed by multiple inositol-polyphosphate phosphatase / 2,3-bisphosphoglycerate 3-phosphatase: 128991394, 128991779, 128992771, 128999658, 128999922, 129001147, Mipp2 (129003444).
  D-Ribulose 5-phosphate <=> D-Ribulose. ATP + D-Ribulose <=> ADP + D-Ribulose 5-phosphate (R01526, EC 2.7.1.47). Catalysed by D-ribulokinase: 128982765.
  GMP <=> GDP. GDP + H2O <=> GMP + Orthophosphate (R00328, EC 3.6.1.6). Catalysed by ectonucleoside triphosphate diphosphohydrolase 5/6: NTPase (128986043); soluble calcium-activated nucleotidase 1: 128999733, 129001537.
  Guanosine 3'-diphosphate 5'-triphosphate <=> Guanosine 3',5'-bis(diphosphate). Guanosine 3'-diphosphate 5'-triphosphate + H2O <=> Guanosine 3',5'-bis(diphosphate) + Orthophosphate (R03409, EC 3.6.1.11). Catalysed by exopolyphosphatase: pn (128991975).
  GDP <=> GTP. GTP + Pyruvate <=> GDP + Phosphoenolpyruvate (R00430, EC 2.7.1.40). Catalysed by pyruvate kinase: 128982538, 128998040, 128998041, 129000278, 129005049.
  GTP <=> 3',5'-Cyclic GMP. GTP <=> 3',5'-Cyclic GMP + Diphosphate (R00434, EC 4.6.1.1, 4.6.1.2). Catalysed by guanylate cyclase, other: 128984947, 128985881, 128987856, 128994051, 128994129, 129002398; adenylate cyclase 1: 129004284; adenylate cyclase 2: 129002028, 129003094; adenylate cyclase 3: Ac3 (129000902); adenylate cyclase 5: 128991800, 128992407; adenylate cyclase 8: 128991511; adenylate cyclase 9: Ac13E (128988972); guanylate cyclase soluble subunit alpha: Gycalpha99B (128985610); guanylate cyclase soluble subunit beta: Gycbeta100B (128986167); guanylate cyclase 2F: 128991676, 128991689; atrial natriuretic peptide receptor 1: 128983360, 128996552, 128996582.
  3',5'-Cyclic GMP <=> GMP. 3',5'-Cyclic GMP + H2O <=> GMP (R01234, EC 3.1.4.17, 3.1.4.35). Catalysed by dual 3',5'-cyclic-AMP and -GMP phosphodiesterase 11: 128987607, 128988794; calcium/calmodulin-dependent 3',5'-cyclic nucleotide phosphodiesterase: 128999638, 128999701; retinal rod rhodopsin-sensitive cGMP 3',5'-cyclic phosphodiesterase subunit delta: 128984780, 128998455; high affinity cGMP-specific 3',5'-cyclic phosphodiesterase 9: 128991781; cGMP-specific 3',5'-cyclic phosphodiesterase, invertebrate: 128984747; cGMP-dependent 3',5'-cyclic phosphodiesterase: 128985393, 128986761, 128987499; cAMP and cAMP-inhibited cGMP 3',5'-cyclic phosphodiesterase 10: 128990024, 128994163, 129000483, 129000507.
  Xanthosine 5'-phosphate <=> Xanthosine. Xanthosine 5'-phosphate + H2O <=> Xanthosine + Orthophosphate (R02719, EC 3.1.3.5). Catalysed by 5'-nucleotidase: Nt5b, 128993810; 5'-nucleotidase: 128985088, 128986174, 128986176, 128986922, 128989028, 128989952, 128991980, 128993178.
  Xanthosine <=> Xanthine. Xanthosine + Orthophosphate <=> Xanthine + alpha-D-Ribose 1-phosphate (R02297, EC 2.4.2.1). Catalysed by purine-nucleoside phosphorylase: 129003168, 129003857.
  1,7-Dimethylxanthine <=> 1,7-Dimethyluric acid. 1,7-Dimethylxanthine + Oxygen + H2O <=> 1,7-Dimethyluric acid + Hydrogen peroxide (R07977, EC 1.17.3.2). Catalysed by xanthine dehydrogenase/oxidase: 128986768, 128986893, 128986901, 128988133, 128988138, 128996166, 128999016, 129000398, 129000555, 129000574, 129001378.
  Deoxyguanosine <=> dGMP. dGMP + H2O <=> Deoxyguanosine + Orthophosphate (R01968, EC 3.1.3.5, 3.1.3.89). Catalysed by 5'-nucleotidase: Nt5b, 128993810; 5'-deoxynucleotidase: 128989742, 128990289; 5'-nucleotidase: 128985088, 128986174, 128986176, 128986922, 128989028, 128989952, 128991980, 128993178.
  Deoxyguanosine <=> Guanine. Deoxyguanosine + Orthophosphate <=> Guanine + 2-Deoxy-D-ribose 1-phosphate (R01969, EC 2.4.2.1). Catalysed by purine-nucleoside phosphorylase: 129003168, 129003857.
  Dihydrofolate <=> Folate. Dihydrofolate + NAD+ <=> Folate + NADH + H+ (R02235, EC 1.5.1.3). Catalysed by dihydrofolate reductase: 128990564, 128990586.
  Folate <=> Tetrahydrofolate. Tetrahydrofolate + 2 NAD+ <=> Folate + 2 NADH + 2 H+ (R00937, EC 1.5.1.3). Catalysed by dihydrofolate reductase: 128990564, 128990586.

Name of this pathway: Metabolic pathways - Macrosteles quadrilineatus (aster leafhopper)
KEGG pathway mqu01100
